IMPSYN-HIGH-HCO3 in an organism or community that the file does not name
Subsystem of C_scindens_ATCC35704 (cumbof/muODE), a genome-scale metabolic model of an organism or community that the file does not name. It holds 4 reactions and 5 genes.

reaction | equation | compartment | EC | gene rule | PMID
N6-(1,2-dicarboxyethyl)AMP AMP-lyase (fumarate-forming) | Adenylosuccinate <=> AMP + Fumarate | cytosol | 4.3.2.2 | CP036170_1_2719 | -
1-(5'-Phosphoribosyl)-5-amino-4-(N-succinocarboxamide)-imidazole AMP-lyase | SAICAR <=> H+ + Fumarate + AICAR | cytosol | 4.3.2.2 | CP036170_1_2719 | -
NCAIR synthetase and NCAIR mutase | ATP + H2CO3 + AIR => Phosphate + H+ + ADP + 5'-Phosphoribosyl-4-carboxy-5-aminoimidazole | cytosol | - | CP036170_1_2383 or CP036170_1_2563 or CP036170_1_378 | -
1-(5-Phosphoribosyl)-5-amino-4-carboxyimidazole:L-aspartate ligase (ADP-forming) | ATP + L-Aspartate + 5'-Phosphoribosyl-4-carboxy-5-aminoimidazole => Phosphate + H+ + ADP + SAICAR | cytosol | 6.3.2.6 | CP036170_1_2717 | -

Genes: CP036170_1_2719, CP036170_1_2717, CP036170_1_2383, CP036170_1_2563, CP036170_1_378